One subsystem of Folate metabolism (wikipathways/sr24-curation), a genome-scale metabolic model of an organism or community that the file does not name: 66 reactions.
The model file names no subsystems; reactions are grouped by the subsystem or pathway that their identifiers have in BiGG, VMH, KEGG or MetaCyc, so a group may be only a fragment of its pathway.

- Pyridoxal 5'-phosphate [glycogenesis] <=> Pyridoxal 5'-phosphate [default]. a5a1c, no gene assigned.
- Zinc [glycogenesis] <=> Zinc [default]. a3b5b, no gene assigned.
- TAG [glycogenesis] <=> TAG [default]. ea803, no gene assigned.
- b3e4b [glycogenesis] <=> Fibrinogen [default]. d4e25, no gene assigned.
- MCP1 [glycogenesis] <=> MCP1 [default]. ff2e8, no gene assigned.
- Methionine [glycogenesis] <=> Methionine [default]. c8299, no gene assigned.
- TNFa [glycogenesis] <=> TNFa [default]. af294, no gene assigned.
- Factor VII [glycogenesis] <=> Factor VII [default]. e4a34, no gene assigned.
- NADPH [glycogenesis] <=> NADPH [default]. a02ac, no gene assigned.
- VLDL-TAG [glycogenesis] <=> VLDL-TAG [default]. e7e4c, no gene assigned.
- ACT [glycogenesis] <=> ACT [default]. af7a6, no gene assigned.
- Manganese [glycogenesis] <=> Manganese [default]. a1eb7, no gene assigned.
- Chlorine [glycogenesis] <=> Chlorine [default]. d5659, no gene assigned.
- Manganese [glycogenesis] => SOD2 [default]. ef96d, no gene assigned.
- VLDL [glycogenesis] <=> VLDL [default]. e558b, no gene assigned.
- species_197 [default] => S-Adenosylmethionine [glycogenesis]. b8827, no gene assigned.
- S-Adenosylmethionine [glycogenesis] <=> S-Adenosylmethionine [default]. a68b8, no gene assigned.
- HbA1c [glycogenesis] <=> HbA1c [default]. f3f61, no gene assigned.
- PGE2 [glycogenesis] <=> PGE2 [default]. a10d4, no gene assigned.
- F2-Isoprostane [glycogenesis] <=> F2-Isoprostane [default]. f78dc, no gene assigned.
- ALB [glycogenesis] <=> ALB [default]. cef3e, no gene assigned.
- APOA1 [glycogenesis] <=> APOA1 [default]. cd7b3, no gene assigned.
- PLG [glycogenesis] <=> PLG [default]. a51a2, no gene assigned.
- PGF2a [glycogenesis] <=> PGF2a [default]. adba7, no gene assigned.
- Magnesium [glycogenesis] <=> Magnesium [default]. a4603, no gene assigned.
- Fibrin [glycogenesis] <=> Fibrin [default]. bd2d2, no gene assigned.
- PAI-1 [glycogenesis] <=> PAI-1 [default]. f616f, no gene assigned.
- IL2 [glycogenesis] <=> IL2 [default]. efbb2, no gene assigned.
- HDL [glycogenesis] <=> HDL [default]. c625f, no gene assigned.
- MPO [glycogenesis] <=> MPO [default]. abefe, no gene assigned.
- tPA [glycogenesis] <=> tPA [default]. dbb90, no gene assigned.
- Nitrotyrosine [glycogenesis] <=> Nitrotyrosine [default]. fcb90, no gene assigned.
- LDL [glycogenesis] <=> LDL [default]. e23a1, no gene assigned.
- IFNg [glycogenesis] <=> IFNg [default]. f17ad, no gene assigned.
- IL1B [glycogenesis] <=> IL1B [default]. fa639, no gene assigned.
- Cysteine [glycogenesis] <=> Cysteine [default]. cecdb, no gene assigned.
- D-dimer [glycogenesis] <=> D-dimer [default]. ae60e, no gene assigned.
- NO [glycogenesis] <=> NO [default]. f3450, no gene assigned.
- S-Adenosylhomocysteine [glycogenesis] <=> S-Adenosylhomocysteine [default]. f1dff, no gene assigned.
- species_168 [default] => FGAR [glycogenesis]. f1f29, no gene assigned.
- NADP+ [glycogenesis] <=> NADP+ [default]. bf21a, no gene assigned.
- CSF1 [glycogenesis] <=> CSF1 [default]. c172a, no gene assigned.
- Folate [glycogenesis] <=> Folate [default]. e4b44, no gene assigned.
- IL10 [glycogenesis] <=> IL10 [default]. f2e21, no gene assigned.
- PGE1 [glycogenesis] <=> PGE1 [default]. b2a6d, no gene assigned.
- Fructosamine [glycogenesis] <=> Fructosamine [default]. d7dca, no gene assigned.
- IL6 [glycogenesis] <=> IL6 [default]. eb727, no gene assigned.
- 8-Isoprostaglandin F2a [glycogenesis] <=> 8-Isoprostaglandin F2a [default]. a9e4a, no gene assigned.
- Thromboxane B2 [glycogenesis] <=> Thromboxane B2 [default]. f5d66, no gene assigned.
- HDL-C [glycogenesis] <=> HDL-C [default]. ad82b, no gene assigned.
- species_197 [default] => p53 [glycogenesis]. f7d47, no gene assigned.
- Iron [glycogenesis] <=> Iron [default]. dac9d, no gene assigned.
- oxLDL [glycogenesis] <=> oxLDL [default]. a0a01, no gene assigned.
- 5-methyl-THF [glycogenesis] <=> 5-methyl-THF [default]. c53a8, no gene assigned.
- INS [glycogenesis] <=> INS [default]. aad44, no gene assigned.
- Cholesterol [glycogenesis] <=> Cholesterol [default]. e54cf, no gene assigned.
- Serine [glycogenesis] <=> Serine [default]. a9f6c, no gene assigned.
- Folic acid [glycogenesis] <=> Folic acid [default]. e6d26, no gene assigned.
- Glucose [glycogenesis] <=> Glucose [default]. c5e56, no gene assigned.
- Cob(I)alamin [glycogenesis] <=> Cob(I)alamin [default]. fc2dd, no gene assigned.
- Thrombin [glycogenesis] <=> Thrombin [default]. d8667, no gene assigned.
- Homocysteine [glycogenesis] <=> Homocysteine [default]. ed0cf, no gene assigned.
- Glycine [glycogenesis] <=> Glycine [default]. b318a, no gene assigned.
- IL4 [glycogenesis] <=> IL4 [default]. cac4e, no gene assigned.
- APOB [glycogenesis] <=> APOB [default]. aabd6, no gene assigned.
- 8-OHdG [glycogenesis] <=> 8-OHdG [default]. a9c42, no gene assigned.

Subsystem: Transport